Nucleotide metabolism - Bacillus cereus F837/76
KEGG pathway bcf01232
Organism: Bacillus cereus F837/76 (Prokaryotes > Bacteria > Bacilli > Bacillus)
The steps and any description are KEGG's general ones. This genome's genes are matched to them by orthology.
Class: Pathway map

Deoxyribonucleotide biosynthesis, ADP/GDP/CDP/UDP => dATP/dGTP/dCTP/dUTP (module M00053, complete in this genome)
1) ADP => dADP. dADP + Thioredoxin disulfide + H2O <=> Thioredoxin + ADP (R02017, EC 1.17.4.1). Catalysed by ribonucleoside-diphosphate reductase alpha chain: bcf_06845; ribonucleoside-diphosphate reductase beta chain: bcf_06860.
2) dADP <=> dATP. ATP + dADP <=> ADP + dATP (R01137, EC 2.7.4.6). Catalysed by nucleoside-diphosphate kinase: bcf_07670.
3) New starting compound: GDP => dGDP. dGDP + Thioredoxin disulfide + H2O <=> GDP + Thioredoxin (R02019, EC 1.17.4.1). Catalysed by ribonucleoside-diphosphate reductase alpha chain: bcf_06845; ribonucleoside-diphosphate reductase beta chain: bcf_06860.
4) dGDP <=> dGTP. ATP + dGDP <=> ADP + dGTP (R01857, EC 2.7.4.6). Catalysed by nucleoside-diphosphate kinase: bcf_07670.
5) New starting compound: CDP => dCDP. dCDP + Thioredoxin disulfide + H2O <=> Thioredoxin + CDP (R02024, EC 1.17.4.1). Catalysed by ribonucleoside-diphosphate reductase alpha chain: bcf_06845; ribonucleoside-diphosphate reductase beta chain: bcf_06860.
6) dCDP <=> dCTP. ATP + dCDP <=> ADP + dCTP (R02326, EC 2.7.4.6). Catalysed by nucleoside-diphosphate kinase: bcf_07670.
7) New starting compound: UDP <=> dUDP. dUDP + Thioredoxin disulfide + H2O <=> Thioredoxin + UDP (R02018, EC 1.17.4.1). Catalysed by ribonucleoside-diphosphate reductase alpha chain: bcf_06845; ribonucleoside-diphosphate reductase beta chain: bcf_06860.
8) dUDP <=> dUTP. ATP + dUDP <=> ADP + dUTP (R02331, EC 2.7.4.6). Catalysed by nucleoside-diphosphate kinase: bcf_07670.

Pyrimidine deoxyribonucleotide biosynthesis, UDP => dTTP (module M00938, complete in this genome)
1) UDP <=> dUDP. Reaction R02018 (bcf_06845, bcf_06860), as in step 7 of module M00053.
2) dUDP <=> dUTP. Reaction R02331 (bcf_07670), as in step 8 of module M00053.
3) dUTP => dUMP. dUTP + H2O <=> dUMP + Diphosphate (R02100, EC 3.6.1.23). Catalysed by dUTP diphosphatase: bcf_27645.
4) dUMP => dTMP. dUMP + 5,10-Methylenetetrahydrofolate <=> Dihydrofolate + dTMP (R02101, EC 2.1.1.45). Catalysed by thymidylate synthase: bcf_11220.
5) dTMP => dTDP. ATP + dTMP <=> ADP + dTDP (R02094, EC 2.7.4.9). Catalysed by dTMP kinase: bcf_00185.
6) dTDP <=> dTTP. ATP + dTDP <=> ADP + dTTP (R02093, EC 2.7.4.6). Catalysed by nucleoside-diphosphate kinase: bcf_07670.

Guanine ribonucleotide biosynthesis, IMP => GDP,GTP (module M00050, complete in this genome)
1) IMP => Xanthosine 5'-phosphate. IMP + NAD+ + H2O <=> Xanthosine 5'-phosphate + NADH + H+ (R01130, EC 1.1.1.205). Catalysed by IMP dehydrogenase: bcf_00065.
2) Xanthosine 5'-phosphate => GMP. ATP + Xanthosine 5'-phosphate + Ammonia <=> AMP + Diphosphate + GMP (R01230, EC 6.3.5.2). Catalysed by GMP synthase (glutamine-hydrolysing): bcf_01580. Alternatively: ATP + Xanthosine 5'-phosphate + L-Glutamine + H2O <=> AMP + Diphosphate + GMP + L-Glutamate (R01231, EC 6.3.5.2). Catalysed by GMP synthase (glutamine-hydrolysing): bcf_01580.
3) GMP <=> GDP. ATP + GMP <=> ADP + GDP (R00332, EC 2.7.4.8). Catalysed by guanylate kinase: bcf_19225.
4) GDP <=> GTP. ATP + GDP <=> ADP + GTP (R00330, EC 2.7.4.6). Catalysed by nucleoside-diphosphate kinase: bcf_07670.

Pyrimidine ribonucleotide biosynthesis, UMP => UDP/UTP,CDP/CTP (module M00052, complete in this genome)
1) UMP <=> UDP. ATP + UMP <=> ADP + UDP (R00158, EC 2.7.4.22). Catalysed by uridylate kinase: bcf_08825, bcf_18995.
2) UDP <=> UTP. ATP + UDP <=> ADP + UTP (R00156, EC 2.7.4.6). Catalysed by nucleoside-diphosphate kinase: bcf_07670.
3) UTP => CTP. ATP + UTP + Ammonia <=> ADP + Orthophosphate + CTP (R00571, EC 6.3.4.2). Catalysed by CTP synthase: bcf_26800. Alternatively: ATP + UTP + L-Glutamine + H2O <=> ADP + Orthophosphate + CTP + L-Glutamate (R00573, EC 6.3.4.2). Catalysed by CTP synthase: bcf_26800.
4) CTP <=> CDP. ATP + CDP <=> ADP + CTP (R00570, EC 2.7.4.6). Catalysed by nucleoside-diphosphate kinase: bcf_07670.

Adenine ribonucleotide biosynthesis, IMP => ADP,ATP (module M00049, complete in this genome)
1) IMP => N6-(1,2-Dicarboxyethyl)-AMP. GTP + IMP + L-Aspartate <=> GDP + Orthophosphate + N6-(1,2-Dicarboxyethyl)-AMP (R01135, EC 6.3.4.4). Catalysed by adenylosuccinate synthase: bcf_27465.
2) N6-(1,2-Dicarboxyethyl)-AMP => AMP. N6-(1,2-Dicarboxyethyl)-AMP <=> Fumarate + AMP (R01083, EC 4.3.2.2). Catalysed by adenylosuccinate lyase: bcf_01680.
3) AMP <=> ADP. ATP + AMP <=> 2 ADP (R00127, EC 2.7.4.3). Catalysed by adenylate kinase: bcf_00785.
4) ADP <=> ATP. ATP + NDP <=> ADP + Nucleoside triphosphate (R00331, EC 2.7.4.6). Catalysed by nucleoside-diphosphate kinase: bcf_07670.

Adenine ribonucleotide degradation, AMP => Urate (module M00958, partly present)
1) AMP => IMP. Reaction R00181. No gene is listed for this step.
2) IMP => Inosine. IMP + H2O <=> Inosine + Orthophosphate (R01126, EC 3.1.3.5). Catalysed by 5'-nucleotidase: bcf_20400, bcf_24925; 5'-nucleotidase / UDP-sugar diphosphatase: bcf_15410.
3) From the substrate of step 1: AMP => Adenosine. AMP + H2O <=> Adenosine + Orthophosphate (R00183, EC 3.1.3.5). Catalysed by 5'-nucleotidase: bcf_20400, bcf_24925; 5'-nucleotidase / UDP-sugar diphosphatase: bcf_15410.
4) Adenosine => Inosine. Adenosine + H2O <=> Inosine + Ammonia (R01560, EC 3.5.4.4). Catalysed by purine-nucleoside/S-methyl-5'-thioadenosine phosphorylase / adenosine deaminase: bcf_19380.
5) Inosine <=> Hypoxanthine. Inosine + Orthophosphate <=> Hypoxanthine + alpha-D-Ribose 1-phosphate (R01863, EC 2.4.2.1). Catalysed by purine-nucleoside phosphorylase: bcf_20330; purine-nucleoside phosphorylase: bcf_07405; purine-nucleoside/S-methyl-5'-thioadenosine phosphorylase / adenosine deaminase: bcf_19380.
6) Hypoxanthine => Xanthine. Reaction R01768 or R01769. No gene is listed for this step.
7) Xanthine => Urate. Reaction R02103 or R02107. No gene is listed for this step.

Guanine ribonucleotide degradation, GMP => Urate (module M00959, partly present)
1) GMP => Guanosine. GMP + H2O <=> Guanosine + Orthophosphate (R01227, EC 3.1.3.5). Catalysed by 5'-nucleotidase: bcf_20400, bcf_24925; 5'-nucleotidase / UDP-sugar diphosphatase: bcf_15410.
2) Guanosine <=> Guanine. Guanosine + Orthophosphate <=> Guanine + alpha-D-Ribose 1-phosphate (R02147, EC 2.4.2.1). Catalysed by purine-nucleoside phosphorylase: bcf_20330; purine-nucleoside phosphorylase: bcf_07405; purine-nucleoside/S-methyl-5'-thioadenosine phosphorylase / adenosine deaminase: bcf_19380.
3) Guanine => Xanthine. Reaction R01676. No gene is listed for this step.
4) Xanthine => Urate. Reaction R02103 or R02107. No gene is listed for this step.

Further reactions
  Adenine <=> AMP. AMP + Diphosphate <=> Adenine + 5-Phospho-alpha-D-ribose 1-diphosphate (R00190, EC 2.4.2.7). Catalysed by adenine phosphoribosyltransferase: bcf_21920.
  Adenine => Hypoxanthine. Adenine + H2O <=> Hypoxanthine + Ammonia (R01244, EC 3.5.4.2). Catalysed by adenine deaminase: bcf_14785.
  Hypoxanthine => IMP. IMP + Diphosphate <=> Hypoxanthine + 5-Phospho-alpha-D-ribose 1-diphosphate (R01132, EC 2.4.2.8). Catalysed by hypoxanthine phosphoribosyltransferase: bcf_00370, bcf_24190.
  GMP => IMP. IMP + Ammonia + NADP+ <=> GMP + NADPH + H+ (R01134, EC 1.7.1.7). Catalysed by GMP reductase: bcf_27390.
  Deoxyguanosine => dGMP. ATP + Deoxyguanosine <=> ADP + dGMP (R01967, EC 2.7.1.113). Catalysed by deoxyguanosine kinase: bcf_00110.
  dGMP => Deoxyguanosine. dGMP + H2O <=> Deoxyguanosine + Orthophosphate (R01968, EC 3.1.3.5). Catalysed by 5'-nucleotidase: bcf_20400, bcf_24925; 5'-nucleotidase / UDP-sugar diphosphatase: bcf_15410.
  Deoxyguanosine <=> Guanine. Deoxyguanosine + Orthophosphate <=> Guanine + 2-Deoxy-D-ribose 1-phosphate (R01969, EC 2.4.2.1). Catalysed by purine-nucleoside phosphorylase: bcf_20330; purine-nucleoside phosphorylase: bcf_07405.
  Guanine => GMP. GMP + Diphosphate <=> Guanine + 5-Phospho-alpha-D-ribose 1-diphosphate (R01229, EC 2.4.2.22, 2.4.2.8). Catalysed by hypoxanthine phosphoribosyltransferase: bcf_00370, bcf_24190; xanthine phosphoribosyltransferase: bcf_07935.
  dGMP <=> dGDP. ATP + dGMP <=> ADP + dGDP (R02090, EC 2.7.4.8). Catalysed by guanylate kinase: bcf_19225.
  Uracil => UMP. UMP + Diphosphate <=> Uracil + 5-Phospho-alpha-D-ribose 1-diphosphate (R00966, EC 2.4.2.9). Catalysed by uracil phosphoribosyltransferase: bcf_26660; pyrimidine operon attenuation protein / uracil phosphoribosyltransferase: bcf_19330.
  UMP => Uridine. UMP + H2O <=> Uridine + Orthophosphate (R00963, EC 3.1.3.5). Catalysed by 5'-nucleotidase: bcf_20400, bcf_24925; 5'-nucleotidase / UDP-sugar diphosphatase: bcf_15410.
  Uridine => UMP. ATP + Uridine <=> ADP + UMP (R00964, EC 2.7.1.48). Catalysed by uridine kinase: bcf_14690, bcf_14945, bcf_15615, bcf_21785.
  Uridine => UMP. GTP + Uridine <=> GDP + UMP (R00968, EC 2.7.1.48). Catalysed by uridine kinase: bcf_14690, bcf_14945, bcf_15615, bcf_21785.
  Uridine <=> Uracil. Uridine + Orthophosphate <=> Uracil + alpha-D-Ribose 1-phosphate (R01876, EC 2.4.2.2). Catalysed by pyrimidine-nucleoside phosphorylase: bcf_09335, bcf_20325.
  CMP => Cytidine. CMP + H2O <=> Cytidine + Orthophosphate (R00511, EC 3.1.3.5). Catalysed by 5'-nucleotidase: bcf_20400, bcf_24925; 5'-nucleotidase / UDP-sugar diphosphatase: bcf_15410.
  Cytidine => CMP. ATP + Cytidine <=> ADP + CMP (R00513, EC 2.7.1.48). Catalysed by uridine kinase: bcf_14690, bcf_14945, bcf_15615, bcf_21785.
  CMP <=> CDP. ATP + CMP <=> ADP + CDP (R00512, EC 2.7.4.25). Catalysed by CMP/dCMP kinase: bcf_07580.
  Cytidine => CMP. GTP + Cytidine <=> GDP + CMP (R00517, EC 2.7.1.48). Catalysed by uridine kinase: bcf_14690, bcf_14945, bcf_15615, bcf_21785.
  Cytidine => Uridine. Cytidine + H2O <=> Uridine + Ammonia (R01878, EC 3.5.4.5). Catalysed by cytidine deaminase: bcf_09340, bcf_13965, bcf_21385.
  Cytidine <=> Cytosine. Cytidine + Orthophosphate <=> Cytosine + alpha-D-Ribose 1-phosphate (R02296, EC 2.4.2.2). Catalysed by pyrimidine-nucleoside phosphorylase: bcf_09335, bcf_20325.
  dCMP => dUMP. dCMP + H2O <=> dUMP + Ammonia (R01663, EC 3.5.4.12). Catalysed by dCMP deaminase: bcf_21515.
  dUMP => dUDP. ATP + dUMP <=> ADP + dUDP (R02098, EC 2.7.4.9). Catalysed by dTMP kinase: bcf_00185.
  dUMP => Deoxyuridine. dUMP + H2O <=> Deoxyuridine + Orthophosphate (R02102, EC 3.1.3.5). Catalysed by 5'-nucleotidase: bcf_20400, bcf_24925; 5'-nucleotidase / UDP-sugar diphosphatase: bcf_15410.
  Deoxyuridine => dUMP. ATP + Deoxyuridine <=> ADP + dUMP (R02099, EC 2.7.1.21). Catalysed by thymidine kinase: bcf_26750.
  dCMP => Deoxycytidine. dCMP + H2O <=> Deoxycytidine + Orthophosphate (R01664, EC 3.1.3.5). Catalysed by 5'-nucleotidase: bcf_20400, bcf_24925; 5'-nucleotidase / UDP-sugar diphosphatase: bcf_15410.
  Deoxycytidine => dCMP. ATP + Deoxycytidine <=> ADP + dCMP (R01666, EC 2.7.1.74). Catalysed by deoxyadenosine/deoxycytidine kinase: bcf_00105.
  dCMP <=> dCDP. ATP + dCMP <=> ADP + dCDP (R01665, EC 2.7.4.25). Catalysed by CMP/dCMP kinase: bcf_07580.
  Deoxycytidine => Deoxyuridine. Deoxycytidine + H2O <=> Deoxyuridine + Ammonia (R02485, EC 3.5.4.5). Catalysed by cytidine deaminase: bcf_09340, bcf_13965, bcf_21385.
  dTMP => Thymidine. dTMP + H2O <=> Thymidine + Orthophosphate (R01569, EC 3.1.3.5). Catalysed by 5'-nucleotidase: bcf_20400, bcf_24925; 5'-nucleotidase / UDP-sugar diphosphatase: bcf_15410.
  Thymidine => dTMP. ATP + Thymidine <=> ADP + dTMP (R01567, EC 2.7.1.21). Catalysed by thymidine kinase: bcf_26750.
  Thymidine <=> Thymine. Thymidine + Orthophosphate <=> Thymine + 2-Deoxy-D-ribose 1-phosphate (R01570, EC 2.4.2.2). Catalysed by pyrimidine-nucleoside phosphorylase: bcf_09335, bcf_20325.
  dTTP => dTMP. dTTP + H2O <=> dTMP + Diphosphate (R11323, EC 3.6.1.-). Catalysed by nucleoside triphosphate pyrophosphatase: bcf_22285.
  Inosine => Hypoxanthine. Inosine + H2O <=> Hypoxanthine + D-Ribose (R01770, EC 3.2.2.1). Catalysed by purine nucleosidase: bcf_14130, bcf_17600, bcf_25600, bcf_28005.
  Adenosine => Adenine. Adenosine + H2O <=> Adenine + D-Ribose (R01245, EC 3.2.2.1). Catalysed by purine nucleosidase: bcf_14130, bcf_17600, bcf_25600, bcf_28005.
  Adenosine <=> Adenine. Adenosine + Orthophosphate <=> Adenine + alpha-D-Ribose 1-phosphate (R01561, EC 2.4.2.1). Catalysed by purine-nucleoside phosphorylase: bcf_20330; purine-nucleoside phosphorylase: bcf_07405; purine-nucleoside/S-methyl-5'-thioadenosine phosphorylase / adenosine deaminase: bcf_19380.
  Xanthine => Xanthosine 5'-phosphate. Xanthosine 5'-phosphate + Diphosphate <=> Xanthine + 5-Phospho-alpha-D-ribose 1-diphosphate (R02142, EC 2.4.2.22, 2.4.2.8). Catalysed by hypoxanthine phosphoribosyltransferase: bcf_00370, bcf_24190; xanthine phosphoribosyltransferase: bcf_07935.
  Xanthosine 5'-phosphate => Xanthosine. Xanthosine 5'-phosphate + H2O <=> Xanthosine + Orthophosphate (R02719, EC 3.1.3.5). Catalysed by 5'-nucleotidase: bcf_20400, bcf_24925; 5'-nucleotidase / UDP-sugar diphosphatase: bcf_15410.
  Xanthosine => Xanthine. Xanthosine + H2O <=> Xanthine + D-Ribose (R02143, EC 3.2.2.1). Catalysed by purine nucleosidase: bcf_14130, bcf_17600, bcf_25600, bcf_28005.
  Xanthosine <=> Xanthine. Xanthosine + Orthophosphate <=> Xanthine + alpha-D-Ribose 1-phosphate (R02297, EC 2.4.2.1). Catalysed by purine-nucleoside phosphorylase: bcf_20330; purine-nucleoside phosphorylase: bcf_07405.
  ATP => dATP. ATP + Formate <=> dATP + CO2 + H2O (R11634, EC 1.1.98.6). Catalysed by ribonucleoside-triphosphate reductase (formate): bcf_17865, bcf_17875.
  GTP => dGTP. GTP + Formate <=> dGTP + CO2 + H2O (R11633, EC 1.1.98.6). Catalysed by ribonucleoside-triphosphate reductase (formate): bcf_17865, bcf_17875.
  UTP => UMP. UTP + H2O <=> UMP + Diphosphate (R00662, EC 3.6.1.-). Catalysed by nucleoside triphosphate pyrophosphatase: bcf_22285.
  UTP => dUTP. UTP + Formate <=> dUTP + CO2 + H2O (R11635, EC 1.1.98.6). Catalysed by ribonucleoside-triphosphate reductase (formate): bcf_17865, bcf_17875.
  CTP => CMP. CTP + H2O <=> CMP + Diphosphate (R00515, EC 3.6.1.-). Catalysed by nucleoside triphosphate pyrophosphatase: bcf_22285.
  CTP => dCTP. CTP + Formate <=> dCTP + CO2 + H2O (R11636, EC 1.1.98.6). Catalysed by ribonucleoside-triphosphate reductase (formate): bcf_17865, bcf_17875.
  Guanosine => Guanine. Guanosine + H2O <=> Guanine + D-Ribose (R01677, EC 3.2.2.1). Catalysed by purine nucleosidase: bcf_14130, bcf_17600, bcf_25600, bcf_28005.
  XTP => Xanthosine 5'-phosphate. XTP + H2O <=> Xanthosine 5'-phosphate + Diphosphate (R02720, EC 3.6.1.66). Catalysed by XTP/dITP diphosphohydrolase: bcf_22425.
  dIDP <=> dITP. ATP + dIDP <=> ADP + dITP (R03530, EC 2.7.4.6). Catalysed by nucleoside-diphosphate kinase: bcf_07670.
  dITP => 2'-Deoxyinosine 5'-phosphate. dITP + H2O <=> 2'-Deoxyinosine 5'-phosphate + Diphosphate (R03531, EC 3.6.1.66). Catalysed by XTP/dITP diphosphohydrolase: bcf_22425.
  2'-Deoxyinosine 5'-phosphate => Deoxyinosine. 2'-Deoxyinosine 5'-phosphate + H2O <=> Deoxyinosine + Orthophosphate (R12958, EC 3.1.3.5). Catalysed by 5'-nucleotidase: bcf_20400, bcf_24925; 5'-nucleotidase / UDP-sugar diphosphatase: bcf_15410.
  Deoxyinosine <=> Hypoxanthine. Deoxyinosine + Orthophosphate <=> Hypoxanthine + 2-Deoxy-D-ribose 1-phosphate (R02748, EC 2.4.2.1). Catalysed by purine-nucleoside phosphorylase: bcf_20330; purine-nucleoside phosphorylase: bcf_07405.
  XTP => XDP. XTP + H2O <=> XDP + Orthophosphate (R12589, EC 3.6.1.73). Catalysed by inosine/xanthosine triphosphatase: bcf_23555.
  ITP => IDP. ITP + H2O <=> IDP + Orthophosphate (R00719, EC 3.6.1.73). Catalysed by inosine/xanthosine triphosphatase: bcf_23555.
  IDP <=> ITP. ATP + IDP <=> ADP + ITP (R00722, EC 2.7.4.6). Catalysed by nucleoside-diphosphate kinase: bcf_07670.
  dAMP <=> dADP. ATP + dAMP <=> ADP + dADP (R01547, EC 2.7.4.3). Catalysed by adenylate kinase: bcf_00785.
  dAMP => Deoxyadenosine. dAMP + H2O <=> Deoxyadenosine + Orthophosphate (R02088, EC 3.1.3.5). Catalysed by 5'-nucleotidase: bcf_20400, bcf_24925; 5'-nucleotidase / UDP-sugar diphosphatase: bcf_15410.
  Deoxyadenosine => dAMP. ATP + Deoxyadenosine <=> ADP + dAMP (R02089, EC 2.7.1.76). Catalysed by deoxyadenosine/deoxycytidine kinase: bcf_00105.
  Deoxyadenosine <=> Adenine. Deoxyadenosine + Orthophosphate <=> Adenine + 2-Deoxy-D-ribose 1-phosphate (R02557, EC 2.4.2.1). Catalysed by purine-nucleoside phosphorylase: bcf_20330; purine-nucleoside phosphorylase: bcf_07405.

Modules complete in this genome
  Adenine ribonucleotide biosynthesis, IMP => ADP,ATP (M00049)
  Guanine ribonucleotide biosynthesis, IMP => GDP,GTP (M00050)
  Pyrimidine ribonucleotide biosynthesis, UMP => UDP/UTP,CDP/CTP (M00052)
  Deoxyribonucleotide biosynthesis, ADP/GDP/CDP/UDP => dATP/dGTP/dCTP/dUTP (M00053)
  Pyrimidine deoxyribonucleotide biosynthesis, UDP => dTTP (M00938)
